Organism: Mus musculus
Category: Metabolite Pathway / Metabolic
Propagated by homology from PW016020

Description
Phosphatidylethanolamines (PE) are a class of phospholipids that incorporate a phosphoric acid headgroup into a diacylglycerol backbone. They are the second most abundant phospholipid in eukaryotic cell membranes, and contrary to phosphatidylcholine, it is concentrated with phosphatidylserine in the cell membrane's inner leaflet. In the visualization, all enzymes that are dark green in colour are membrane-localized. The first pathway synthesizes phosphatidylethanolamine from ethanolamine via the Kennedy pathway. First, the cytosol-localized enzyme choline/ethanolamine kinase catalyzes the conversion of choline into phosphocholine. Second, choline-phosphate cytidylyltransferase, localized to the endoplasmic reticulum membrane, catalyzes the conversion of phosphocholine to CDP-choline. Last, choline/ethanolaminephosphotransferase catalyzes phosphatidylcholine biosynthesis from CDP-choline. It requires either magnesium or manganese ions as cofactors. Phosphatidylethanolamine is also synthesized from phosphatidylserine at the mitochondrial inner membrane by phosphatidylserine decarboxylase. Phosphatidylserine, itself, is synthesized using a base-exchange reaction with phosphatidylcholine. This reaction is catalyzed by phosphatidylserine synthase which is located in the endoplasmic reticulum membrane.

Proteins
Phosphatidylserine synthase 1 (Ptdss1, Q99LH2); Ethanolamine-phosphate cytidylyltransferase (Pcyt2, Q922E4); Choline kinase alpha (Chka, O54804); Choline/ethanolaminephosphotransferase 1 (Cept1, Q8BGS7); Phosphatidylserine decarboxylase proenzyme, mitochondrial (Pisd, Q8BSF4)

Metabolites
Adenosine diphosphate; Adenosine triphosphate; CDP-Ethanolamine; Carbon dioxide; Choline; Cytidine monophosphate; Cytidine triphosphate; DG(16:0/18:0/0:0); Ethanolamine; Hydrogen Ion; L-Serine; O-Phosphoethanolamine; PC(16:0/18:0); PE(16:0/18:0); PS(16:0/18:0); Pyrophosphate

Reactions and transport
1. L-Serine + PC(16:0/18:0) => PS(16:0/18:0) + Choline; enzyme: Phosphatidylserine synthase 1 (Ptdss1); EC 2.7.8.-
2. Transport: PS(16:0/18:0) [Endoplasmic Reticulum Membrane] => PS(16:0/18:0) [Mitochondrial Inner Membrane]
3. PS(16:0/18:0) => PE(16:0/18:0) + Carbon dioxide; enzyme: Phosphatidylserine decarboxylase proenzyme, mitochondrial (Pisd)
4. Transport: PE(16:0/18:0) [Endoplasmic Reticulum Membrane] => PE(16:0/18:0) [Mitochondrial Inner Membrane]
5. Ethanolamine + Adenosine triphosphate => Adenosine diphosphate + Hydrogen Ion + O-Phosphoethanolamine; enzyme: Choline kinase alpha (Chka); EC 2.7.1.82
6. Cytidine triphosphate + O-Phosphoethanolamine => CDP-Ethanolamine + Pyrophosphate; enzyme: Ethanolamine-phosphate cytidylyltransferase (Pcyt2); EC 2.7.7.14
7. CDP-Ethanolamine + DG(16:0/18:0/0:0) => Cytidine monophosphate + PE(16:0/18:0); enzyme: Choline/ethanolaminephosphotransferase 1 (Cept1)

Linked pathways
Phosphatidylcholine Biosynthesis via PC(16:0/18:0)

References
PMID 19468303, PMID 15489334, PMID 15161093, PMID 21183079, PMID 10432300, PMID 16141072, PMID 6862014

Pathway: Phosphatidylethanolamine Biosynthesis PE(16:0/18:0) (SMP0071371, PW072387)